iFF708 (TelmaAfonso/DeYeast): Folate metabolism
Organism: Saccharomyces cerevisiae S288C
18 reactions and 9 genes.

1. GTP cyclohydrolase 1 (FOL2), EC 3.5.4.16
   GTP_C10H16N5O14P3 => 7,8-dihydroneopterin 3'-triphosphate_C9H16N5O13P3 + formate_CH2O2  (cytosol)
   Genes: FOL2 [YGR267C]

2. Dihydroneopterin triphosphate pyrophosphorylase (U87_), EC 3.6.1.-
   7,8-dihydroneopterin 3'-triphosphate_C9H16N5O13P3 => 7,8-dihydroneopterin 3'-phosphate_C9H14N5O7P + diphosphate_H4O7P2  (cytosol)

3. ATPase GET3 (GET3), EC 3.6.3.16
   7,8-dihydroneopterin 3'-phosphate_C9H14N5O7P => phosphate_H3O4P + 7,8-dihydroneopterin_C9H13N5O4  (cytosol)
   Genes: GET3 [YDL100C]

4. Dihydroneopterin aldolase (FOL1_1), EC 4.1.2.25
   7,8-dihydroneopterin_C9H13N5O4 => 2-amino-6-(hydroxymethyl)-7,8-dihydropteridin-4-ol_C7H9N5O2 + glycolaldehyde_C2H4O2  (cytosol)
   Genes: FOL1 [YNL256W]

5. Dihydropteroate synthase (FOL1_4), EC 2.5.1.15
   2-amino-6-(hydroxymethyl)-7,8-dihydropteridin-4-ol_C7H9N5O2 + 4-aminobenzoate_C7H7NO2 => dihydropteroate_C14H14N6O3  (cytosol)
   Genes: FOL1 [YNL256W]

6. Dihydrofolate synthase (U89_), EC 6.3.2.12
   ATP_C10H16N5O13P3 + dihydropteroate_C14H14N6O3 + L-glutamate_C5H9NO4 => phosphate_H3O4P + ADP_C10H15N5O10P2 + dihydrofolate_C19H21N7O6  (cytosol)

7. Probable folylpolyglutamate synthase (RMA1), EC 6.3.2.17
   ATP_C10H16N5O13P3 + tetrahydrofolate_C19H23N7O6 + L-glutamate_C5H9NO4 <=> phosphate_H3O4P + tetrahydrofolyl-(Glu)n_C24H30N8O9 + ADP_C10H15N5O10P2  (cytosol)
   Genes: RMA1 [YKL132C]

8. Folylpolyglutamate synthase (FOL3), EC 6.3.2.17
   ATP_C10H16N5O13P3 + tetrahydrofolate_C19H23N7O6 + L-glutamate_C5H9NO4 <=> phosphate_H3O4P + tetrahydrofolyl-(Glu)n_C24H30N8O9 + ADP_C10H15N5O10P2  (cytosol)
   Genes: FOL3 [YMR113W]

9. Folylpolyglutamate synthase (MET7), EC 6.3.2.17
   ATP_C10H16N5O13P3 + tetrahydrofolate_C19H23N7O6 + L-glutamate_C5H9NO4 <=> phosphate_H3O4P + tetrahydrofolyl-(Glu)n_C24H30N8O9 + ADP_C10H15N5O10P2  (cytosol)
   Genes: MET7 [YOR241W]

10. Dihydrofolate reductase (DFR1_2), EC 1.5.1.3
   NADPH_C21H30N7O17P3 + dihydrofolate_C19H21N7O6 => tetrahydrofolate_C19H23N7O6 + NADP(+)_C21H28N7O17P3  (cytosol)
   Genes: DFR1 [YOR236W]

11. 2-amino-4-hydroxy-6-hydroxymethyldihydropteridine pyrophosphokinase (FOL1_2), EC 2.7.6.3
   ATP_C10H16N5O13P3 + 2-amino-6-(hydroxymethyl)-7,8-dihydropteridin-4-ol_C7H9N5O2 => AMP_C10H14N5O7P + (2-amino-4-hydroxy-7,8-dihydropteridin-6-yl)methyl trihydrogen diphosphate_C7H11N5O8P2  (cytosol)
   Genes: FOL1 [YNL256W]

12. Dihydropteroate synthase (FOL1_3), EC 2.5.1.15
   (2-amino-4-hydroxy-7,8-dihydropteridin-6-yl)methyl trihydrogen diphosphate_C7H11N5O8P2 + 4-aminobenzoate_C7H7NO2 => diphosphate_H4O7P2 + dihydropteroate_C14H14N6O3  (cytosol)
   Genes: FOL1 [YNL256W]

13. Alkaline phosphatase (PHO8), EC 3.1.3.1
   7,8-dihydroneopterin 3'-triphosphate_C9H16N5O13P3 => 3 phosphate_H3O4P + 7,8-dihydroneopterin_C9H13N5O4  (cytosol)
   Genes: PHO8 [YDR481C]

14. 5-formyltetrahydrofolate cyclo-ligase (U90_), EC 6.3.3.2
   ATP_C10H16N5O13P3 + 10-formyltetrahydrofolate_C20H23N7O7 => ADP_C10H15N5O10P2 + 5-methyltetrahydrofolate_C20H25N7O6 + phosphate_H3O4P  (mitochondrion)

15. 5-formyltetrahydrofolate cyclo-ligase (U91_), EC 6.3.3.2
   ATP_C10H16N5O13P3 + 10-formyltetrahydrofolate_C20H23N7O7 => phosphate_H3O4P + 5-methyltetrahydrofolate_C20H25N7O6 + ADP_C10H15N5O10P2  (cytosol)

16. Aminodeoxychorismate synthase (ABZ1), EC 2.6.1.85
   chorismate_C10H10O6 + L-glutamine_C5H10N2O3 => 4-amino-4-deoxychorismate_C10H11NO5 + L-glutamate_C5H9NO4  (cytosol)
   Genes: ABZ1 [YNR033W]

17. Aminodeoxychorismate lyase (U88_), EC 4.-.-.-
   4-amino-4-deoxychorismate_C10H11NO5 => pyruvate_C3H4O3 + 4-aminobenzoate_C7H7NO2  (cytosol)

18. Dihydrofolate reductase (DFR1_1), EC 1.5.1.3
   dihydrofolate_C19H21N7O6 + NADPH_C21H30N7O17P3 => tetrahydrofolate_C19H23N7O6 + NADP(+)_C21H28N7O17P3  (mitochondrion)
   Genes: DFR1 [YOR236W]

Genes: RMA1, FOL2, FOL3, ABZ1, FOL1, MET7, PHO8, GET3, DFR1